# Biosynthesis of cofactors - Gymnodraco acuticeps
KEGG pathway gacu01240
Organism: Gymnodraco acuticeps (Eukaryotes > Animals > Fishes > other Teleostei)
The steps and any description are KEGG's general ones. This genome's genes are matched to them by orthology.
Class: Pathway map

## Heme biosynthesis, animals and fungi, glycine => heme (module M00868, complete in this genome)
1) Glycine => 5-Aminolevulinate. Succinyl-CoA + Glycine <=> 5-Aminolevulinate + CoA + CO2 (R00830, EC 2.3.1.37). Catalysed by 5-aminolevulinate synthase: alas2 (117541841), 117543072, alas1 (117547542).
2) 5-Aminolevulinate => Porphobilinogen. 2 5-Aminolevulinate <=> Porphobilinogen + 2 H2O (R00036, EC 4.2.1.24). Catalysed by porphobilinogen synthase: alad (117558793).
3) Porphobilinogen => Hydroxymethylbilane. 4 Porphobilinogen + H2O <=> Hydroxymethylbilane + 4 Ammonia (R00084, EC 2.5.1.61). Catalysed by hydroxymethylbilane synthase: 117562156.
4) Hydroxymethylbilane => Uroporphyrinogen III. Hydroxymethylbilane <=> Uroporphyrinogen III + H2O (R03165, EC 4.2.1.75). Catalysed by uroporphyrinogen-III synthase: uros (117543923).
5) Uroporphyrinogen III => Coproporphyrinogen III. Uroporphyrinogen III <=> Coproporphyrinogen III + 4 CO2 (R03197, EC 4.1.1.37). Catalysed by uroporphyrinogen decarboxylase: urod (117553292).
6) Coproporphyrinogen III => Protoporphyrinogen IX. Coproporphyrinogen III + Oxygen <=> Protoporphyrinogen IX + 2 CO2 + 2 H2O (R03220, EC 1.3.3.3). Catalysed by coproporphyrinogen III oxidase: cpox (117555100).
7) Protoporphyrinogen IX => Protoporphyrin. Protoporphyrinogen IX + 3 Oxygen <=> Protoporphyrin + 3 Hydrogen peroxide (R03222, EC 1.3.3.4). Catalysed by protoporphyrinogen/coproporphyrinogen III oxidase: ppox (117554264).
8) Protoporphyrin => Heme. Protoporphyrin + Fe2+ <=> Heme + 2 H+ (R00310, EC 4.98.1.1). Catalysed by protoporphyrin/coproporphyrin ferrochelatase: fech (117549129).

## NAD biosynthesis, tryptophan => quinolinate => NAD (module M00912, complete in this genome)
1) L-Tryptophan => L-Formylkynurenine. L-Tryptophan + Oxygen <=> L-Formylkynurenine (R00678, EC 1.13.11.11, 1.13.11.52). Catalysed by tryptophan 2,3-dioxygenase: tdo2a (117553605); indoleamine 2,3-dioxygenase: 117560899, ido1 (117561112).
2) L-Formylkynurenine => L-Kynurenine. L-Formylkynurenine + H2O <=> Formate + L-Kynurenine (R01959, EC 3.5.1.9). Catalysed by arylformamidase: afmid (117561667).
3) L-Kynurenine => 3-Hydroxy-L-kynurenine. L-Kynurenine + Oxygen + NADPH + H+ <=> 3-Hydroxy-L-kynurenine + NADP+ + H2O (R01960, EC 1.14.13.9). Catalysed by kynurenine 3-monooxygenase: 117551442.
4) 3-Hydroxy-L-kynurenine => 3-Hydroxyanthranilate. 3-Hydroxy-L-kynurenine + H2O <=> 3-Hydroxyanthranilate + L-Alanine (R02668, EC 3.7.1.3). Catalysed by kynureninase: kynu (117546628).
5) 3-Hydroxyanthranilate => 2-Amino-3-carboxymuconate semialdehyde. 3-Hydroxyanthranilate + Oxygen <=> 2-Amino-3-carboxymuconate semialdehyde (R02665, EC 1.13.11.6). Catalysed by 3-hydroxyanthranilate 3,4-dioxygenase: haao (117551513).
6) 2-Amino-3-carboxymuconate semialdehyde => Quinolinate. Quinolinate + H2O <=> 2-Amino-3-carboxymuconate semialdehyde (R04293). Non-enzymatic.
7) Quinolinate => Nicotinate D-ribonucleotide. Nicotinate D-ribonucleotide + Diphosphate + CO2 <=> Quinolinate + 5-Phospho-alpha-D-ribose 1-diphosphate (R03348, EC 2.4.2.19). Catalysed by nicotinate-nucleotide pyrophosphorylase (carboxylating): 117562519.
8) Nicotinate D-ribonucleotide => Deamino-NAD+. ATP + Nicotinate D-ribonucleotide <=> Diphosphate + Deamino-NAD+ (R03005, EC 2.7.7.1, 2.7.7.18). Catalysed by nicotinamide mononucleotide adenylyltransferase: 117532731.
9) Deamino-NAD+ => NAD+. ATP + Deamino-NAD+ + L-Glutamine + H2O <=> AMP + Diphosphate + NAD+ + L-Glutamate (R00257, EC 6.3.5.1). Catalysed by NAD+ synthase (glutamine-hydrolysing): nadsyn1 (117554625).

## Ubiquinone biosynthesis, eukaryotes, 4-hydroxybenzoate + polyprenyl-PP => ubiquinone (module M00128, complete in this genome)
1) 4-Hydroxybenzoate + all-trans-Polyprenyl diphosphate => 4-Hydroxy-3-polyprenylbenzoate. all-trans-Polyprenyl diphosphate + 4-Hydroxybenzoate <=> 4-Hydroxy-3-polyprenylbenzoate + Diphosphate (R05000, EC 2.5.1.39). Catalysed by 4-hydroxybenzoate polyprenyltransferase: coq2 (117552022).
2) 4-Hydroxy-3-polyprenylbenzoate => 3,4-Dihydroxy-5-polyprenylbenzoate. 4-Hydroxy-3-polyprenylbenzoate + 2 Reduced [2Fe-2S] ferredoxin + Oxygen + 2 H+ <=> 3,4-Dihydroxy-5-polyprenylbenzoate + 2 Oxidized [2Fe-2S] ferredoxin + H2O (R08770, EC 1.14.15.45). Catalysed by 4-hydroxy-3-polyprenylbenzoate 5-hydroxylase / 2-methoxy-6-polyprenylphenol 4-hydroxylase: coq6 (117550209).
3) 3,4-Dihydroxy-5-polyprenylbenzoate => 3-Methoxy-4-hydroxy-5-polyprenylbenzoate. 3,4-Dihydroxy-5-polyprenylbenzoate + S-Adenosyl-L-methionine <=> 3-Methoxy-4-hydroxy-5-polyprenylbenzoate + S-Adenosyl-L-homocysteine (R08771, EC 2.1.1.114). Catalysed by polyprenyldihydroxybenzoate methyltransferase / 3-demethylubiquinol 3-O-methyltransferase: coq3 (117554768).
4) 3-Methoxy-4-hydroxy-5-polyprenylbenzoate => 2-Polyprenyl-6-methoxyphenol. 3-Methoxy-4-hydroxy-5-polyprenylbenzoate <=> 2-Polyprenyl-6-methoxyphenol + CO2 (R08772, EC 4.1.1.130). Catalysed by 4-hydroxy-3-methoxy-5-polyprenylbenzoate decarboxylase: coq4 (117538207).
5) 2-Polyprenyl-6-methoxyphenol => 2-Methoxy-6-all-trans-polyprenyl-1,4-benzoquinol. 2-Polyprenyl-6-methoxyphenol + 2 Reduced [2Fe-2S] ferredoxin + Oxygen + 2 H+ <=> 2-Methoxy-6-all-trans-polyprenyl-1,4-benzoquinol + 2 Oxidized [2Fe-2S] ferredoxin + H2O (R13426, EC 1.14.15.46). Catalysed by 4-hydroxy-3-polyprenylbenzoate 5-hydroxylase / 2-methoxy-6-polyprenylphenol 4-hydroxylase: coq6.
6) 2-Methoxy-6-all-trans-polyprenyl-1,4-benzoquinol => 5-Methoxy-2-methyl-3-(all-trans-polyprenyl)benzene-1,4-diol. S-Adenosyl-L-methionine + 2-Methoxy-6-all-trans-polyprenyl-1,4-benzoquinol <=> S-Adenosyl-L-homocysteine + 5-Methoxy-2-methyl-3-(all-trans-polyprenyl)benzene-1,4-diol (R09737, EC 2.1.1.201). Catalysed by 2-methoxy-6-polyprenyl-1,4-benzoquinol methylase: coq5 (117552051).
7) 5-Methoxy-2-methyl-3-(all-trans-polyprenyl)benzene-1,4-diol => 2-Polyprenyl-3-methyl-6-methoxy-1,4-benzoquinone. Reaction R13456. No gene is listed for this step.
8) 2-Polyprenyl-3-methyl-6-methoxy-1,4-benzoquinone => 2-Polyprenyl-3-methyl-5-hydroxy-6-methoxy-1,4-benzoquinone. 2-Polyprenyl-3-methyl-6-methoxy-1,4-benzoquinone + NADH + Oxygen <=> 2-Polyprenyl-3-methyl-5-hydroxy-6-methoxy-1,4-benzoquinone + NAD+ + H2O (R13408, EC 1.14.13.253). Catalysed by 3-demethoxyubiquinone 3-hydroxylase (NADH): coq7 (117537227).
9) 2-Polyprenyl-3-methyl-5-hydroxy-6-methoxy-1,4-benzoquinone => Ubiquinone. 2-Polyprenyl-3-methyl-5-hydroxy-6-methoxy-1,4-benzoquinone + S-Adenosyl-L-methionine <=> Ubiquinone + S-Adenosyl-L-homocysteine (R08781, EC 2.1.1.64). Catalysed by polyprenyldihydroxybenzoate methyltransferase / 3-demethylubiquinol 3-O-methyltransferase: coq3.

## Adenine ribonucleotide biosynthesis, IMP => ADP,ATP (module M00049, complete in this genome)
1) IMP => N6-(1,2-Dicarboxyethyl)-AMP. GTP + IMP + L-Aspartate <=> GDP + Orthophosphate + N6-(1,2-Dicarboxyethyl)-AMP (R01135, EC 6.3.4.4). Catalysed by adenylosuccinate synthase: adss1 (117550198), adss2l (117552884), adss2 (117560820).
2) N6-(1,2-Dicarboxyethyl)-AMP => AMP. N6-(1,2-Dicarboxyethyl)-AMP <=> Fumarate + AMP (R01083, EC 4.3.2.2). Catalysed by adenylosuccinate lyase: adsl (117535519).
3) AMP => ADP. ATP + AMP <=> 2 ADP (R00127, EC 2.7.4.3). Catalysed by adenylate kinase: ak2 (117536647), ak1 (117539158), ak5 (117540844), ak4 (117542646), 117542829, 117555678, 117558539, 117563084; adenylate kinase: ak6 (117534974); adenylate/nucleoside-diphosphate kinase: ak9 (117537510). Alternatively: Nucleoside triphosphate + AMP <=> NDP + ADP (R00333, EC 2.7.4.10). Catalysed by nucleoside-triphosphate--adenylate kinase: ak3 (117534114).
4) ADP => ATP. ATP + NDP <=> ADP + Nucleoside triphosphate (R00331, EC 2.7.4.6). Catalysed by nucleoside-diphosphate kinase: nme6 (117533747), 117540287, nme3 (117544112), nme4 (117544153), 117549106, nme7 (117561560); adenylate/nucleoside-diphosphate kinase: ak9.

## Pyrimidine ribonucleotide biosynthesis, UMP => UDP/UTP,CDP/CTP (module M00052, complete in this genome)
1) UMP <=> UDP. ATP + UMP <=> ADP + UDP (R00158, EC 2.7.4.14). Catalysed by UMP-CMP kinase: cmpk1 (117545601); UMP-CMP kinase 2, mitochondrial: cmpk2 (117550063).
2) UDP <=> UTP. ATP + UDP <=> ADP + UTP (R00156, EC 2.7.4.6). Catalysed by nucleoside-diphosphate kinase: nme6, 117540287, nme3, nme4, 117549106, nme7; adenylate/nucleoside-diphosphate kinase: ak9.
3) UTP => CTP. ATP + UTP + Ammonia <=> ADP + Orthophosphate + CTP (R00571, EC 6.3.4.2). Catalysed by CTP synthase: 117557476, ctps1a (117559962). Alternatively: ATP + UTP + L-Glutamine + H2O <=> ADP + Orthophosphate + CTP + L-Glutamate (R00573, EC 6.3.4.2). Catalysed by CTP synthase: 117557476, ctps1a.
4) CTP <=> CDP. ATP + CDP <=> ADP + CTP (R00570, EC 2.7.4.6). Catalysed by nucleoside-diphosphate kinase: nme6, 117540287, nme3, nme4, 117549106, nme7; adenylate/nucleoside-diphosphate kinase: ak9.

## C1-unit interconversion, eukaryotes (module M00141, complete in this genome)
1) Tetrahydrofolate => 5,10-Methylenetetrahydrofolate. 5,10-Methylenetetrahydrofolate + Glycine + H2O <=> Tetrahydrofolate + L-Serine (R00945, EC 2.1.2.1). Catalysed by glycine hydroxymethyltransferase: shmt2 (117534182), shmt1 (117534922), 117541900, 117552834.
2) 5,10-Methylenetetrahydrofolate <=> 5,10-Methenyltetrahydrofolate. 5,10-Methylenetetrahydrofolate + NADP+ <=> 5,10-Methenyltetrahydrofolate + NADPH (R01220, EC 1.5.1.5). Catalysed by methylenetetrahydrofolate dehydrogenase (NADP+) / methenyltetrahydrofolate cyclohydrolase / formyltetrahydrofolate synthetase: mthfd1b (117550107). Alternatively: 5,10-Methylenetetrahydrofolate + NAD+ <=> 5,10-Methenyltetrahydrofolate + NADH (R01218, EC 1.5.1.15). Catalysed by methylenetetrahydrofolate dehydrogenase(NAD+) / 5,10-methenyltetrahydrofolate cyclohydrolase: mthfd2l (117559834), mthfd2 (117561042).
3) 5,10-Methenyltetrahydrofolate <=> 10-Formyltetrahydrofolate. 5,10-Methenyltetrahydrofolate + H2O <=> 10-Formyltetrahydrofolate + H+ (R01655, EC 3.5.4.9). Catalysed by methylenetetrahydrofolate dehydrogenase (NADP+) / methenyltetrahydrofolate cyclohydrolase / formyltetrahydrofolate synthetase: mthfd1b; methylenetetrahydrofolate dehydrogenase(NAD+) / 5,10-methenyltetrahydrofolate cyclohydrolase: mthfd2l, mthfd2.
4) 10-Formyltetrahydrofolate => Tetrahydrofolate. Tetrahydrofolate + Formate + ATP <=> ADP + Orthophosphate + 10-Formyltetrahydrofolate (R00943, EC 6.3.4.3). Catalysed by methylenetetrahydrofolate dehydrogenase (NADP+) / methenyltetrahydrofolate cyclohydrolase / formyltetrahydrofolate synthetase: mthfd1b; monofunctional C1-tetrahydrofolate synthase, mitochondrial: mthfd1l (117537532).

## Coenzyme A biosynthesis, pantothenate => CoA (module M00120, complete in this genome)
1) Pantothenate => D-4'-Phosphopantothenate. ATP + Pantothenate <=> ADP + D-4'-Phosphopantothenate (R03018, EC 2.7.1.33). Catalysed by type II pantothenate kinase: pank2 (117558916), pank1a (117560784).
2) D-4'-Phosphopantothenate => (R)-4'-Phosphopantothenoyl-L-cysteine. ATP + D-4'-Phosphopantothenate + L-Cysteine <=> AMP + Diphosphate + (R)-4'-Phosphopantothenoyl-L-cysteine (R04230, EC 6.3.2.51). Catalysed by phosphopantothenate---cysteine ligase (ATP): ppcs (117548218).
3) (R)-4'-Phosphopantothenoyl-L-cysteine => Pantetheine 4'-phosphate. (R)-4'-Phosphopantothenoyl-L-cysteine <=> Pantetheine 4'-phosphate + CO2 (R03269, EC 4.1.1.36). Catalysed by phosphopantothenoylcysteine decarboxylase: ppcdc (117538887).
4) Pantetheine 4'-phosphate => Dephospho-CoA. ATP + Pantetheine 4'-phosphate <=> Diphosphate + Dephospho-CoA (R03035, EC 2.7.7.3). Catalysed by phosphopantetheine adenylyltransferase / dephospho-CoA kinase: coasy (117543232).
5) Dephospho-CoA => CoA. ATP + Dephospho-CoA <=> ADP + CoA (R00130, EC 2.7.1.24). Catalysed by dephospho-CoA kinase: dcakd (117543261); phosphopantetheine adenylyltransferase / dephospho-CoA kinase: coasy.

## Molybdenum cofactor biosynthesis, GTP => molybdenum cofactor (module M00880, complete in this genome)
1) GTP => (8S)-3',8-Cyclo-7,8-dihydroguanosine 5'-triphosphate. GTP + S-Adenosyl-L-methionine + Reduced acceptor <=> (8S)-3',8-Cyclo-7,8-dihydroguanosine 5'-triphosphate + 5'-Deoxyadenosine + L-Methionine + Acceptor (R09394, EC 4.1.99.22). Catalysed by GTP 3',8-cyclase / cyclic pyranopterin monophosphate synthase: mocs1 (117550128).
2) (8S)-3',8-Cyclo-7,8-dihydroguanosine 5'-triphosphate => Precursor Z. (8S)-3',8-Cyclo-7,8-dihydroguanosine 5'-triphosphate + H2O <=> Precursor Z + Diphosphate (R11372, EC 4.6.1.17). Catalysed by GTP 3',8-cyclase / cyclic pyranopterin monophosphate synthase: mocs1.
3) Precursor Z => Molybdopterin. Precursor Z + 2 Thiocarboxy-[sulfur-carrier protein] <=> Molybdopterin + 2 Sulfur-carrier protein (R09395, EC 2.8.1.12). Catalysed by molybdopterin synthase catalytic subunit: 117535336.
4) Molybdopterin => Adenylated molybdopterin. ATP + Molybdopterin <=> Diphosphate + Adenylated molybdopterin (R09726, EC 2.7.7.75). Catalysed by gephyrin: gphna (117558507), gphnb (117562346).
5) Adenylated molybdopterin => Molybdoenzyme molybdenum cofactor. Adenylated molybdopterin + Molybdate <=> Molybdoenzyme molybdenum cofactor + AMP + H2O (R09735, EC 2.10.1.1). Catalysed by gephyrin: gphna, gphnb.

## Glutathione biosynthesis, glutamate => glutathione (module M00118, complete in this genome)
1) L-Glutamate => gamma-L-Glutamyl-L-cysteine. ATP + L-Glutamate + L-Cysteine <=> ADP + Orthophosphate + gamma-L-Glutamyl-L-cysteine (R00894, EC 6.3.2.2). Catalysed by glutamate---cysteine ligase catalytic subunit: gclc (117536803); glutamate---cysteine ligase regulatory subunit: gclm (117556736).
2) gamma-L-Glutamyl-L-cysteine => Glutathione. ATP + gamma-L-Glutamyl-L-cysteine + Glycine <=> ADP + Orthophosphate + Glutathione (R00497, EC 6.3.2.3). Catalysed by glutathione synthase: gss (117532899).

## Lipoic acid biosynthesis, eukaryotes, octanoyl-ACP => dihydrolipoyl-H (module M00882, complete in this genome)
1) Octanoyl-[acp] => [Glycine cleavage system H]-N6-octanoyl-L-lysine. Octanoyl-[acp] + Glycine cleavage system H <=> [Glycine cleavage system H]-N6-octanoyl-L-lysine + Acyl-carrier protein (R12428, EC 2.3.1.181). Catalysed by lipoyl(octanoyl) transferase 2: lipt2 (117547991).
2) [Glycine cleavage system H]-N6-octanoyl-L-lysine => Dihydrolipoylprotein. [Glycine cleavage system H]-N6-octanoyl-L-lysine + [Fe-S] cluster scaffold protein carrying a [4Fe-4S]2+ cluster + 2 S-Adenosyl-L-methionine + 2 Reduced [2Fe-2S] ferredoxin + 8 H+ <=> Dihydrolipoylprotein + [Fe-S] cluster scaffold protein + 2 Hydrogen sulfide + 4 Fe2+ + 2 L-Methionine + 2 5'-Deoxyadenosine + 2 Oxidized [2Fe-2S] ferredoxin (R12424, EC 2.8.1.8). Catalysed by lipoyl synthase: lias (117543438).

## Ascorbate biosynthesis, animals, glucose-1P => ascorbate (module M00129, partly present)
1) D-Glucose 1-phosphate => UDP-glucose. UTP + D-Glucose 1-phosphate <=> Diphosphate + UDP-glucose (R00289, EC 2.7.7.9). Catalysed by UTP--glucose-1-phosphate uridylyltransferase: ugp2b (117542333).
2) UDP-glucose => UDP-glucuronate. UDP-glucose + H2O + 2 NAD+ <=> UDP-glucuronate + 2 NADH + 2 H+ (R00286, EC 1.1.1.22). Catalysed by UDPglucose 6-dehydrogenase: ugdh (117543437).
3) UDP-glucuronate => beta-D-Glucuronoside. UDP-glucuronate + ROH <=> UDP + beta-D-Glucuronoside (R01383, EC 2.4.1.17). Catalysed by glucuronosyltransferase: 117535135, 117538893, 117544090, 117549158, 117552055, 117552056, 117553541, 117555381, 117556632, ugt5g1 (117559455).
4) beta-D-Glucuronoside => D-Glucuronate. H2O + beta-D-Glucuronoside <=> D-Glucuronate + Alcohol (R01478, EC 3.2.1.31). Catalysed by beta-glucuronidase: gusb (117557277).
5) D-Glucuronate => L-Gulonate. L-Gulonate + NADP+ <=> D-Glucuronate + NADPH + H+ (R01481, EC 1.1.1.2). Catalysed by alcohol dehydrogenase (NADP+): akr1a1b (117545957), akr1a1a (117546836).
6) L-Gulonate => L-Gulono-1,4-lactone. L-Gulono-1,4-lactone + H2O <=> L-Gulonate (R02933, EC 3.1.1.17). Catalysed by gluconolactonase: 117557182, rgn (117557415).
7) L-Gulono-1,4-lactone => Ascorbate. Reaction R03184 then R00647 or R10053. No gene is listed for this step.

## De novo pyrimidine biosynthesis, glutamine (+ PRPP) => UMP (module M00051, partly present)
1) L-Glutamine => Carbamoyl phosphate. 2 ATP + L-Glutamine + HCO3- + H2O <=> 2 ADP + Orthophosphate + L-Glutamate + Carbamoyl phosphate (R00575, EC 6.3.5.5). Catalysed by carbamoyl-phosphate synthase / aspartate carbamoyltransferase / dihydroorotase: cad (117535928).
2) Carbamoyl phosphate => N-Carbamoyl-L-aspartate. Carbamoyl phosphate + L-Aspartate <=> Orthophosphate + N-Carbamoyl-L-aspartate (R01397, EC 2.1.3.2). Catalysed by carbamoyl-phosphate synthase / aspartate carbamoyltransferase / dihydroorotase: cad.
3) N-Carbamoyl-L-aspartate => (S)-Dihydroorotate. (S)-Dihydroorotate + H2O <=> N-Carbamoyl-L-aspartate (R01993, EC 3.5.2.3). Catalysed by carbamoyl-phosphate synthase / aspartate carbamoyltransferase / dihydroorotase: cad.
4) (S)-Dihydroorotate => Orotate. (S)-Dihydroorotate + Quinone <=> Orotate + Hydroquinone (R01868, EC 1.3.5.2). Catalysed by dihydroorotate dehydrogenase: dhodh (117546688).
5) Orotate + 5-Phospho-alpha-D-ribose 1-diphosphate => Orotidine 5'-phosphate. Orotidine 5'-phosphate + Diphosphate <=> Orotate + 5-Phospho-alpha-D-ribose 1-diphosphate (R01870, EC 2.4.2.10). Catalysed by uridine monophosphate synthetase: umps (117553362).
6) Orotidine 5'-phosphate => UMP. Orotidine 5'-phosphate <=> UMP + CO2 (R00965, EC 4.1.1.23). Catalysed by uridine monophosphate synthetase: umps.

## Heme biosynthesis, bacteria, glutamyl-tRNA => coproporphyrin III => heme (module M00926, partly present)
1) L-Glutamyl-tRNA(Glu) => (S)-4-Amino-5-oxopentanoate. Reaction R04109. No gene is listed for this step.
2) (S)-4-Amino-5-oxopentanoate => 5-Aminolevulinate. Reaction R02272. No gene is listed for this step.
3) 5-Aminolevulinate => Porphobilinogen. Reaction R00036 (alad), as in step 2 of module M00868.
4) Porphobilinogen => Hydroxymethylbilane. Reaction R00084 (117562156), as in step 3 of module M00868.
5) Hydroxymethylbilane => Uroporphyrinogen III. Reaction R03165 (uros), as in step 4 of module M00868.
6) Uroporphyrinogen III => Coproporphyrinogen III. Reaction R03197 (urod), as in step 5 of module M00868.
7) Coproporphyrinogen III => Coproporphyrin III. Coproporphyrinogen III + 3 Oxygen <=> Coproporphyrin III + 3 Hydrogen peroxide (R04178, EC 1.3.3.15). Catalysed by protoporphyrinogen/coproporphyrinogen III oxidase: ppox.
8) Coproporphyrin III => Fe-coproporphyrin III. Fe-coproporphyrin III + 2 H+ <=> Coproporphyrin III + Fe2+ (R11329, EC 4.99.1.9). Catalysed by protoporphyrin/coproporphyrin ferrochelatase: fech.
9) Fe-coproporphyrin III => Heme. Reaction R11522. No gene is listed for this step.

## NAD biosynthesis, aspartate => quinolinate => NAD (module M00115, partly present)
1) L-Aspartate => Iminoaspartate. L-Aspartate + NAD+ <=> Iminoaspartate + NADH + H+ (R07410, EC 1.4.1.21). Catalysed by aspartate dehydrogenase: aspdh (117544107). Alternatively: L-Aspartate + NADP+ <=> Iminoaspartate + NADPH + H+ (R07407, EC 1.4.1.21). Catalysed by aspartate dehydrogenase: aspdh.
2) Iminoaspartate => Quinolinate. Reaction R04292. No gene is listed for this step.
3) Quinolinate => Nicotinate D-ribonucleotide. Reaction R03348 (117562519), as in step 7 of module M00912.
4) Nicotinate D-ribonucleotide => Deamino-NAD+. Reaction R03005 (117532731), as in step 8 of module M00912.
5) Deamino-NAD+ => NAD+. Reaction R00257 (nadsyn1), as in step 9 of module M00912.

## Further reactions
  L-Glutamate => L-Glutamyl-tRNA(Glu). tRNA(Glu) + L-Glutamate + ATP <=> L-Glutamyl-tRNA(Glu) + Diphosphate + AMP (R05578, EC 6.1.1.17). Catalysed by glutamyl-tRNA synthetase: ears2 (117533121); bifunctional glutamyl/prolyl-tRNA synthetase: eprs1 (117557825).
  Malonyl-[acp] methyl ester => 3-Ketoglutaryl-[acp] methyl ester. Malonyl-[acp] methyl ester + Malonyl-[acyl-carrier protein] <=> 3-Ketoglutaryl-[acp] methyl ester + CO2 + Acyl-carrier protein (R10115, EC 2.3.1.179). Catalysed by 3-oxoacyl-[acyl-carrier-protein] synthase II: oxsm (117544631).
  Glutaryl-[acp] methyl ester => 3-Ketopimeloyl-[acp] methyl ester. Glutaryl-[acp] methyl ester + Malonyl-[acyl-carrier protein] <=> 3-Ketopimeloyl-[acp] methyl ester + CO2 + Acyl-carrier protein (R10119, EC 2.3.1.179). Catalysed by 3-oxoacyl-[acyl-carrier-protein] synthase II: oxsm.
  Riboflavin => FMN. ATP + Riboflavin <=> ADP + FMN (R00549, EC 2.7.1.26). Catalysed by riboflavin kinase: rfk (117544002).
  FMN => FAD. ATP + FMN <=> Diphosphate + FAD (R00161, EC 2.7.7.2). Catalysed by FAD synthetase: flad1 (117553869).
  5-Methoxy-2-methyl-3-(all-trans-polyprenyl)benzene-1,4-diol => 3-Demethylubiquinol. 5-Methoxy-2-methyl-3-(all-trans-polyprenyl)benzene-1,4-diol + Reduced acceptor + Oxygen <=> 3-Demethylubiquinol + Acceptor + H2O (R12067, EC 1.14.99.60). Catalysed by 3-demethoxyubiquinol 3-hydroxylase: coq7.
  Cob(II)yrinate a,c diamide => Adenosyl cobyrinate a,c diamide. 2 ATP + 2 Cob(II)yrinate a,c diamide + [Reduced NADPH---hemoprotein reductase] <=> 2 Triphosphate + 2 Adenosyl cobyrinate a,c diamide + [Oxidized NADPH---hemoprotein reductase] (R12184, EC 2.5.1.17). Catalysed by cob(I)alamin adenosyltransferase: mmab (117535773).
  D-Fructose 6-phosphate => D-Mannose 6-phosphate. D-Mannose 6-phosphate <=> D-Fructose 6-phosphate (R00772, EC 5.3.1.8). Catalysed by mannose-6-phosphate isomerase: mpi (117559374).
  D-Mannose 6-phosphate <=> D-Mannose 1-phosphate (R01818, EC 5.4.2.8). Catalysed by phosphomannomutase: pmm1 (117534902), pmm2 (117551610).
  D-Mannose 1-phosphate => GDP-mannose. GTP + D-Mannose 1-phosphate <=> Diphosphate + GDP-mannose (R00885, EC 2.7.7.13). Catalysed by mannose-1-phosphate guanylyltransferase: 117542234, gmppb (117542236), gmppaa (117560121).
  Dihydropteroate => Dihydrofolate. ATP + Dihydropteroate + L-Glutamate <=> ADP + Orthophosphate + Dihydrofolate (R02237, EC 6.3.2.17). Catalysed by folylpolyglutamate synthase: fpgs (117560176).
  Dihydrofolate <=> Tetrahydrofolate. Tetrahydrofolate + NAD+ <=> Dihydrofolate + NADH + H+ (R00936, EC 1.5.1.3). Catalysed by dihydrofolate reductase: dhfr (117541192), zgc:153031 (117550822).
  Dihydrofolate <=> Tetrahydrofolate. Tetrahydrofolate + NADP+ <=> Dihydrofolate + NADPH + H+ (R00939, EC 1.5.1.3). Catalysed by dihydrofolate reductase: dhfr, zgc:153031.
  2-Oxo-3-hydroxy-4-phosphobutanoate <=> O-Phospho-4-hydroxy-L-threonine. O-Phospho-4-hydroxy-L-threonine + 2-Oxoglutarate <=> 2-Oxo-3-hydroxy-4-phosphobutanoate + L-Glutamate (R05085, EC 2.6.1.52). Catalysed by phosphoserine aminotransferase: psat1 (117560939).
  Pyridoxine phosphate => Pyridoxal phosphate. Pyridoxine phosphate + Oxygen <=> Hydrogen peroxide + Pyridoxal phosphate (R00278, EC 1.4.3.5). Catalysed by pyridoxamine 5'-phosphate oxidase: pnpo (117547080).
  Thiamin monophosphate => Thiamine. Thiamin monophosphate + H2O <=> Thiamine + Orthophosphate (R02135, EC 3.1.3.1). Catalysed by alkaline phosphatase: alpl (117536226), alpi.1 (117544272), 117544277, alp3 (117560645).
  Thiamine => Thiamin diphosphate. ATP + Thiamine <=> AMP + Thiamin diphosphate (R00619, EC 2.7.6.2). Catalysed by thiamine pyrophosphokinase: tpk1 (117551861).
  L-Valine <=> 3-Methyl-2-oxobutanoic acid. L-Valine + 2-Oxoglutarate <=> 3-Methyl-2-oxobutanoic acid + L-Glutamate (R01214, EC 2.6.1.42). Catalysed by branched-chain amino acid aminotransferase: bcat2 (117548731).
  3-Aminopropanal => beta-Alanine. 3-Aminopropanal + NAD+ + H2O <=> beta-Alanine + NADH + H+ (R00904, EC 1.2.1.3). Catalysed by aldehyde dehydrogenase (NAD+): aldh3a2b (117540246), 117554272, aldh16a1 (117559736), 117562182, 117562187.
  [Lipoyl-carrier protein E2]-N6-octanoyl-L-lysine => Enzyme N6-(dihydrolipoyl)lysine. [Lipoyl-carrier protein E2]-N6-octanoyl-L-lysine + [Fe-S] cluster scaffold protein carrying a [4Fe-4S]2+ cluster + 2 S-Adenosyl-L-methionine + 2 Reduced [2Fe-2S] ferredoxin + 8 H+ <=> Enzyme N6-(dihydrolipoyl)lysine + [Fe-S] cluster scaffold protein + 2 Hydrogen sulfide + 4 Fe2+ + 2 L-Methionine + 2 5'-Deoxyadenosine + 2 Oxidized [2Fe-2S] ferredoxin (R12423, EC 2.8.1.8). Catalysed by lipoyl synthase: lias.
  7,8-Dihydroneopterin 3'-triphosphate => 7,8-Dihydroneopterin. 7,8-Dihydroneopterin 3'-triphosphate + 3 H2O <=> 7,8-Dihydroneopterin + 3 Orthophosphate (R04620, EC 3.1.3.1). Catalysed by alkaline phosphatase: alpl, alpi.1, 117544277, alp3.
  Phylloquinol => Vitamin K1 epoxide. Gla protein + Vitamin K1 epoxide + H2O <=> Gla protein precursor + Phylloquinol + CO2 + Oxygen (R05144, EC 4.1.1.90). Catalysed by vitamin K-dependent gamma-carboxylase: ggcx (117558143).
  Vitamin K1 epoxide => Phylloquinone. Phylloquinone + Oxidized dithiothreitol + H2O <=> Vitamin K1 epoxide + Dithiothreitol (R03511, EC 1.17.4.4). Catalysed by vitamin-K-epoxide reductase (warfarin-sensitive): vkorc1 (117544946), vkorc1l1 (117557292).
  Heme => Heme O. Heme + H2O + trans,trans-Farnesyl diphosphate <=> Heme O + Diphosphate (R07411, EC 2.5.1.141). Catalysed by heme o synthase: cox10 (117547419).
  Heme O => Heme A. Heme O + H2O + 2 Acceptor <=> Heme A + 2 Reduced acceptor (R07412, EC 1.17.99.9). Catalysed by heme a synthase: cox15 (117538198).
  GTP => 7,8-Dihydroneopterin 3'-triphosphate. GTP + H2O <=> 7,8-Dihydroneopterin 3'-triphosphate + Formate (R00424, EC 3.5.4.16). Catalysed by GTP cyclohydrolase IA: 117542294, 117544216, gch2 (117544791).
  7,8-Dihydroneopterin 3'-triphosphate => 6-Pyruvoyltetrahydropterin. 7,8-Dihydroneopterin 3'-triphosphate <=> 6-Pyruvoyltetrahydropterin + Triphosphate (R04286, EC 4.2.3.12). Catalysed by 6-pyruvoyltetrahydropterin/6-carboxytetrahydropterin synthase: pts (117553533).
  6-Pyruvoyltetrahydropterin => Tetrahydrobiopterin. Tetrahydrobiopterin + 2 NADP+ <=> 6-Pyruvoyltetrahydropterin + 2 NADPH + 2 H+ (R08208, EC 1.1.1.153). Catalysed by sepiapterin reductase: 117558237, sprb (117558665).
  Menaquinol => 2,3-Epoxymenaquinone. 2,3-Epoxymenaquinone + Gla protein + H2O <=> Menaquinol + Gla protein precursor + CO2 + Oxygen (R09991, EC 4.1.1.90). Catalysed by vitamin K-dependent gamma-carboxylase: ggcx.
  2,3-Epoxymenaquinone => Menaquinone. 2,3-Epoxymenaquinone + Dithiothreitol <=> Menaquinone + Oxidized dithiothreitol + H2O (R09992, EC 1.17.4.4). Catalysed by vitamin-K-epoxide reductase (warfarin-sensitive): vkorc1, vkorc1l1.
  NAD+ => NADP+. ATP + NAD+ <=> ADP + NADP+ (R00104, EC 2.7.1.23). Catalysed by NAD+ kinase: 117540343, nadkb (117541437).
  Dihydrofolate <=> Folate. Dihydrofolate + NAD+ <=> Folate + NADH + H+ (R02235, EC 1.5.1.3). Catalysed by dihydrofolate reductase: dhfr, zgc:153031.
  Folate => Tetrahydrofolate. Tetrahydrofolate + 2 NAD+ <=> Folate + 2 NADH + 2 H+ (R00937, EC 1.5.1.3). Catalysed by dihydrofolate reductase: dhfr, zgc:153031.
  Tetrahydrofolate <=> THF-L-glutamate. ATP + Tetrahydrofolate + L-Glutamate <=> ADP + Orthophosphate + THF-L-glutamate (R00942, EC 6.3.2.17). Catalysed by folylpolyglutamate synthase: fpgs.
  Folate => Tetrahydrofolate. Tetrahydrofolate + 2 NADP+ <=> Folate + 2 NADPH + 2 H+ (R00940, EC 1.5.1.3). Catalysed by dihydrofolate reductase: dhfr, zgc:153031.
  Dihydrofolate <=> Folate. Dihydrofolate + NADP+ <=> Folate + NADPH + H+ (R02236, EC 1.5.1.3). Catalysed by dihydrofolate reductase: dhfr, zgc:153031.
  Enzyme N6-(dihydrolipoyl)lysine <=> Enzyme N6-(lipoyl)lysine. Enzyme N6-(dihydrolipoyl)lysine + NAD+ <=> Enzyme N6-(lipoyl)lysine + NADH + H+ (R07618, EC 1.8.1.4). Catalysed by dihydrolipoyl dehydrogenase: dldh (117556575).
  beta-Carotene => Retinal. beta-Carotene + Oxygen <=> 2 Retinal (R00032, EC 1.13.11.63). Catalysed by beta-carotene 15,15'-dioxygenase: bco1 (117543581).
  Pyridoxal <=> Pyridoxal phosphate. Pyridoxal phosphate + H2O <=> Pyridoxal + Orthophosphate (R00173, EC 3.1.3.74). Catalysed by pyridoxal phosphatase: pdxp (117560613); pyridoxal phosphate phosphatase PHOSPHO2: phospho2 (117549024).
  L-Methionine => S-Adenosyl-L-methionine. Orthophosphate + Diphosphate + S-Adenosyl-L-methionine <=> ATP + L-Methionine + H2O (R00177, EC 2.5.1.6). Catalysed by S-adenosylmethionine synthetase: mat1a (117538237), 117547048, mat2aa (117558115), 117560190, mat2ab (117561040), mat2al (117561410).
  Nicotinate => Nicotinate D-ribonucleotide. Nicotinate D-ribonucleotide + Diphosphate + ADP + Orthophosphate <=> Nicotinate + 5-Phospho-alpha-D-ribose 1-diphosphate + ATP + H2O + H+ (R01724, EC 6.3.4.21). Catalysed by nicotinate phosphoribosyltransferase: naprt (117560595).
  Cob(I)alamin => Cobamide coenzyme. ATP + Cob(I)alamin <=> Triphosphate + Cobamide coenzyme (R01492, EC 2.5.1.17). Catalysed by cob(I)alamin adenosyltransferase: mmab.
  Pyridoxine <=> Pyridoxine phosphate. Pyridoxine + Orthophosphate <=> Pyridoxine phosphate + H2O (R01911, EC 3.1.3.74). Catalysed by pyridoxal phosphatase: pdxp; pyridoxal phosphate phosphatase PHOSPHO2: phospho2.
  3-(4-Hydroxyphenyl)pyruvate => Homogentisate. 3-(4-Hydroxyphenyl)pyruvate + Oxygen <=> Homogentisate + CO2 (R02521, EC 1.13.11.27). Catalysed by 4-hydroxyphenylpyruvate dioxygenase: hpdb (117543927), hpda (117557279).
  L-Cysteine => [Enzyme]-S-sulfanylcysteine. [Enzyme]-cysteine + L-Cysteine <=> [Enzyme]-S-sulfanylcysteine + L-Alanine (R07460, EC 2.8.1.7). Catalysed by cysteine desulfurase: nfs1 (117539457).
  Retinol <=> Retinal. Retinol + NADP+ <=> Retinal + NADPH + H+ (R08379, EC 1.1.1.300). Catalysed by short-chain dehydrogenase/reductase 3: dhrs3b (117539471); retinol dehydrogenase 12: si:ch211-107o10.3 (117533005), rdh12l (117544763), si:dkey-73n8.3 (117551870), zgc:112332 (117551871), rdh12 (117557534), 117557715; retinol dehydrogenase 13: 117545091.
  7,8-Dihydrobiopterin => Tetrahydrobiopterin. Tetrahydrobiopterin + NADP+ <=> 7,8-Dihydrobiopterin + NADPH + H+ (R11765, EC 1.5.1.3). Catalysed by dihydrofolate reductase: dhfr, zgc:153031.
  THF-polyglutamate <=> THF-polyglutamate. ATP + THF-polyglutamate(n) + L-Glutamate <=> ADP + Orthophosphate + THF-polyglutamate(n+1) (R04241, EC 6.3.2.17). Catalysed by folylpolyglutamate synthase: fpgs.

## Modules complete in this genome
  Ubiquinone biosynthesis, eukaryotes, 4-hydroxybenzoate + polyprenyl-PP => ubiquinone (M00128)
  Adenine ribonucleotide biosynthesis, IMP => ADP,ATP (M00049)
  Pyrimidine ribonucleotide biosynthesis, UMP => UDP/UTP,CDP/CTP (M00052)
  C1-unit interconversion, eukaryotes (M00141)
  Glutathione biosynthesis, glutamate => glutathione (M00118)
  Coenzyme A biosynthesis, pantothenate => CoA (M00120)
  Heme biosynthesis, animals and fungi, glycine => heme (M00868)
  Tetrahydrobiopterin biosynthesis, GTP => BH4 (M00842)
  Lipoic acid biosynthesis, eukaryotes, octanoyl-ACP => dihydrolipoyl-H (M00882)
  Molybdenum cofactor biosynthesis, GTP => molybdenum cofactor (M00880)
  NAD biosynthesis, tryptophan => quinolinate => NAD (M00912)
